One subsystem of AGORA2 Helicobacter pylori Hp H 42, a genome-scale metabolic model of Helicobacter pylori Hp H 42, version 2.01: 7 reactions and 12 genes.
Reactions are grouped by the subsystem they have in other AGORA2 strains.

reaction | equation | compartment | EC | gene rule | PMID
hydroxyethylthiazole kinase | 4-Methyl-5-(2-hydroxyethyl)-thiazole + ATP => 4-Methyl-5-(2-phosphoethyl)-thiazole + ADP + proton | cytoplasm | 2.7.1.50 | WP_000910655.1 or AYS20_RS04615 | -
thiamine-phosphate diphosphorylase | 2-Methyl-4-amino-5-hydroxymethylpyrimidine diphosphate + 4-Methyl-5-(2-phosphoethyl)-thiazole + proton => Diphosphate + Thiamin monophosphate | cytoplasm | 2.5.1.3 | AYS20_RS04605 | -
Thiamine-phosphate diphosphorylase | 2-Methyl-4-amino-5-hydroxymethylpyrimidine diphosphate + 4-Methyl-5-[2-(phosphonooxy)ethyl]-1,3-thiazole-2-carboxylate + 2 proton <=> Carbon dioxide + Diphosphate + Thiamin monophosphate | cytoplasm | - | 992047.3.960_5.peg | -
hydroxymethylpyrimidine kinase (ATP) | 4-Amino-5-hydroxymethyl-2-methylpyrimidine + ATP => 4-Amino-2-methyl-5-phosphomethylpyrimidine + ADP + proton | cytoplasm | 2.7.1.49 | AYS20_RS04610 | -
phosphomethylpyrimidine kinase | 4-Amino-2-methyl-5-phosphomethylpyrimidine + ATP => 2-Methyl-4-amino-5-hydroxymethylpyrimidine diphosphate + ADP | cytoplasm | 2.7.4.7 | 992047.3.961_18.peg | -
thiazole phosphate synthesis | ATP + L-cysteine + 1-deoxy-D-xylulose 5-phosphate + L-tyrosine => 4-Hydroxy-benzyl alcohol + 4-Methyl-5-(2-phosphoethyl)-thiazole + L-alanine + AMP + Carbon dioxide + Water + proton + Diphosphate | cytoplasm | - | unknown gene and (AYS20_RS04455 or AYS20_RS08120) and unknown gene and (AYS20_RS03860 or AYS20_RS01220 or WP_001201087.1) and unknown genes | -
Thiamin Pyrophosphokinase (Ec 2.7.6.2) | ATP + Thiamin => AMP + proton + Thiamine diphosphate | cytoplasm | 2.7.6.2 | AYS20_RS06720 | -

Genes: WP_000910655.1, AYS20_RS04615, AYS20_RS04610, 992047.3.961_18.peg, AYS20_RS04455, AYS20_RS08120, AYS20_RS03860, AYS20_RS01220, WP_001201087.1, AYS20_RS06720, AYS20_RS04605, 992047.3.960_5.peg

Subsystem: Thiamine metabolism